# Cardiolipin Biosynthesis CL(18:4(6Z,9Z,12Z,15Z)/20:5(5Z,8Z,11Z,14Z,17Z)/18:2(9Z,12Z)/20:4(5Z,8Z,11Z,14Z)) (SMP0220323, PW222016)

Organism: Homo sapiens
Category: Metabolite Pathway / Metabolic

## Summary
Cardiolipin (CL) is an important component of the inner mitochondrial membrane where it constitutes about 20% of the total lipid composition. It is essential for the optimal function of numerous enzymes that are involved in mitochondrial energy metabolism (Wikipedia). Cardiolipin biosynthesis occurs mainly in the mitochondria, but there also exists an alternative synthesis route for CDP-diacylglycerol that takes place in the endoplasmic reticulum. This second route may supplement this pathway. All membrane-localized enzymes are coloured dark green in the image. First, dihydroxyacetone phosphate (or glycerone phosphate) from glycolysis is used by the cytosolic enzyme glycerol-3-phosphate dehydrogenase [NAD(+)] to synthesize sn-glycerol 3-phosphate. Second, the mitochondrial outer membrane enzyme glycerol-3-phosphate acyltransferase esterifies an acyl-group to the sn-1 position of sn-glycerol 3-phosphate to form 1-acyl-sn-glycerol 3-phosphate (lysophosphatidic acid or LPA). Third, the enzyme 1-acyl-sn-glycerol-3-phosphate acyltransferase converts LPA into phosphatidic acid (PA or 1,2-diacyl-sn-glycerol 3-phosphate) by esterifying an acyl-group to the sn-2 position of the glycerol backbone. PA is then transferred to the inner mitochondrial membrane to continue cardiolipin synthesis. Fourth, magnesium-dependent phosphatidate cytidylyltransferase catalyzes the conversion of PA into CDP-diacylglycerol. Fifth, CDP-diacylglycerol--glycerol-3-phosphate 3-phosphatidyltransferase synthesizes phosphatidylglycerophosphate (PGP). Sixth, phosphatidylglycerophosphatase and protein-tyrosine phosphatase dephosphorylates PGP to form phosphatidylglycerol (PG). Last, cardiolipin synthase catalyzes the synthesis of cardiolipin by transferring a phosphatidyl group from a second CDP-diacylglycerol to PG. It requires a divalent metal cation cofactor.

## Reactions among these elements
1. Dihydroxyacetone phosphate + NADH => Glycerol 3-phosphate + NAD; enzyme: Glycerol-3-phosphate dehydrogenase [NAD(+)], cytoplasmic (GPD1)
2. Stearidonoyl-CoA + Glycerol 3-phosphate => Coenzyme A + LysoPA(18:4(6Z,9Z,12Z,15Z)/0:0); enzyme: Glycerol-3-phosphate acyltransferase (GPAM)
3. LysoPA(18:4(6Z,9Z,12Z,15Z)/0:0) + Eicosapentaenoyl-CoA => Coenzyme A + PA(18:4(6Z,9Z,12Z,15Z)/20:5(5Z,8Z,11Z,14Z,17Z)); enzyme: 1-Acyl-sn-glycerol-3-phosphate acyltransferase epsilon

## Proteins
Glycerol-3-phosphate dehydrogenase [NAD(+)], cytoplasmic (GPD1, P21695); 1-Acyl-sn-glycerol-3-phosphate acyltransferase epsilon (AGPAT5, Q9NUQ2); Phosphatidate cytidylyltransferase 2 (CDS2, O95674); CDP-diacylglycerol--glycerol-3-phosphate 3-phosphatidyltransferase, mitochondrial (PGS1, Q32NB8); Phosphatidylglycerophosphatase and protein-tyrosine phosphatase 1 (PTPMT1, Q8WUK0); Cardiolipin synthase (CRLS1, Q9UJA2); Glycerol-3-phosphate acyltransferase

## Genes in the diagram
GPAM

## Metabolites
CDP-DG(18:2(9Z,12Z)/20:4(5Z,8Z,11Z,14Z)); Coenzyme A; Cytidine monophosphate; Cytidine triphosphate; Dihydroxyacetone phosphate; Eicosapentaenoyl-CoA; Glycerol 3-phosphate; Hydrogen Ion; LysoPA(18:4(6Z,9Z,12Z,15Z)/0:0); NAD; NADH; PA(18:4(6Z,9Z,12Z,15Z)/20:5(5Z,8Z,11Z,14Z,17Z)); PG(16:0/16:0); Phosphate; Pyrophosphate; Stearidonoyl-CoA; Water

## References
PMID 16678169, PMID 21173190, PMID 22409430, PMID 16460752, PMID 24549054, PMID 7772607, PMID 14702039, PMID 17974005